One subsystem of Streptococcus_41 (cgj-tang/MAMBO_MCMC_run), a genome-scale metabolic model of an organism or community that the file does not name: 50 reactions and 37 genes.
The model file names no subsystems; reactions are grouped by the subsystem or pathway that their identifiers have in BiGG, VMH, KEGG or MetaCyc, so a group may be only a fragment of its pathway.

1. Ribonucleotide reductase: ATP, EC 1.17.4.2
   ATP + trdrd => H2O + dATP + trdox  (cytosol_0)
   Genes: kb|g.882.peg.1305

2. ATP:nucleoside-diphosphate phosphatransferase, EC 2.7.4.6
   ATP + dADP <=> ADP + dATP  (cytosol_0)
   Genes: kb|g.882.peg.1952

3. ATP:GTP 3'-pyrophosphotransferase, EC 2.7.6.5
   ATP + GTP <=> AMP + Guanosine 5'-triphosphate,3'-diphosphate  (cytosol_0)
   Genes: (kb|g.882.peg.539) or (kb|g.882.peg.686)

4. Ribonucleotide reductase: ADP, EC 1.17.4.1
   ADP + trdrd => H2O + dADP + trdox  (cytosol_0)
   Genes: (kb|g.882.peg.762) and (kb|g.882.peg.320) and (kb|g.882.peg.308)

5. ATP:AMP phosphotransferase, EC 2.7.4.11, 2.7.4.3
   ATP + dAMP <=> ADP + dADP  (cytosol_0)
   Genes: kb|g.882.peg.1496

6. 2'-Deoxyadenosine 5'-monophosphate phosphohydrolase, EC 3.1.3.5
   H2O + dAMP => Phosphate + H+ + Deoxyadenosine  (cytosol_0)
   Genes: (kb|g.882.peg.2003) or (kb|g.882.peg.2015)

7. Deoxyadenosine aminohydrolase, EC 3.5.4.4
   H2O + H+ + Deoxyadenosine => NH3 + Deoxyinosine  (cytosol_0)
   Genes: kb|g.882.peg.1098

8. Deoxyinosine:orthophosphate ribosyltransferase, EC 2.4.2.1, 2.4.2.4
   Phosphate + H+ + Deoxyinosine <=> HYXN + deoxyribose-1-phosphate  (cytosol_0)
   Genes: (kb|g.882.peg.694) or (kb|g.882.peg.445)

9. IMP:pyrophosphate phosphoribosyltransferase, EC 2.4.2.8
   PRPP + HYXN => PPi + IMP  (cytosol_0)
   Genes: kb|g.882.peg.1899

10. IMP 1,2-hydrolase (decyclizing), EC 2.1.2.3, 3.5.4.10
   H2O + IMP <=> FAICAR  (cytosol_0)
   Genes: (kb|g.882.peg.1363) and (kb|g.882.peg.1363)

11. 10-Formyltetrahydrofolate:5'-phosphoribosyl-5-amino-4-, EC 2.1.2.3
   10-Formyltetrahydrofolate + AICAR <=> Tetrahydrofolate + FAICAR  (cytosol_0)
   Genes: (kb|g.882.peg.1363) and (kb|g.882.peg.1363)

12. IMP:NAD+ oxidoreductase, EC 1.1.1.205
   H2O + NAD + IMP <=> NADH + H+ + XMP  (cytosol_0)
   Genes: kb|g.882.peg.1660

13. Xanthosine-5'-phosphate:L-glutamine amido-ligase (AMP-forming), EC 6.3.5.2
   H2O + ATP + L-Glutamine + XMP => PPi + AMP + L-Glutamate + H+ + GMP  (cytosol_0)
   Genes: kb|g.882.peg.1022

14. ATP:(d)GMP phosphotransferase, EC 2.7.4.8
   ATP + GMP <=> ADP + GDP  (cytosol_0)
   Genes: kb|g.882.peg.909

15. Guanosine 5'-monophosphate phosphohydrolase, EC 3.1.3.5
   H2O + GMP => Phosphate + H+ + Guanosine  (cytosol_0)
   Genes: (kb|g.882.peg.2003) or (kb|g.882.peg.2015)

16. guanosine:orthophosphate ribosyltransferase, EC 2.4.2.1, 2.4.2.15
   Phosphate + H+ + Guanosine <=> Guanine + Ribose 1-phosphate  (cytosol_0)
   Genes: (kb|g.882.peg.694) or (kb|g.882.peg.445)

17. Deoxyguanosine:orthophosphate ribosyltransferase, EC 2.4.2.1, 2.4.2.4
   Phosphate + H+ + Deoxyguanosine <=> Guanine + deoxyribose-1-phosphate  (cytosol_0)
   Genes: (kb|g.882.peg.694) or (kb|g.882.peg.445)

18. GMP:pyrophosphate phosphoribosyltransferase, EC 2.4.2.22, 2.4.2.7, 2.4.2.8
   PRPP + Guanine => PPi + GMP  (cytosol_0)
   Genes: kb|g.882.peg.1899

19. Deoxyadenosine:orthophosphate ribosyltransferase, EC 2.4.2.1
   Phosphate + H+ + Deoxyadenosine <=> Adenine + deoxyribose-1-phosphate  (cytosol_0)
   Genes: (kb|g.882.peg.694) or (kb|g.882.peg.445)

20. Adenosine:orthophosphate ribosyltransferase, EC 2.4.2.1
   Phosphate + H+ + Adenosine <=> Adenine + Ribose 1-phosphate  (cytosol_0)
   Genes: (kb|g.882.peg.694) or (kb|g.882.peg.445)

21. AMP:pyrophosphate phosphoribosyltransferase, EC 2.4.2.7, 2.4.2.8
   PRPP + Adenine => PPi + AMP  (cytosol_0)
   Genes: kb|g.882.peg.176

22. Xanthosine:orthophosphate ribosyltransferase, EC 2.4.2.-, 2.4.2.1
   Phosphate + H+ + Xanthosine <=> XAN + Ribose 1-phosphate  (cytosol_0)
   Genes: (kb|g.882.peg.694) or (kb|g.882.peg.445)

23. XMP:pyrophosphate phosphoribosyltransferase, EC 2.4.2.22, 2.4.2.8
   PRPP + XAN => PPi + XMP  (cytosol_0)
   Genes: (kb|g.882.peg.1899) or (kb|g.882.peg.715)

24. Xanthosine 5'-phosphate phosphohydrolase, EC 3.1.3.5
   H2O + XMP => Phosphate + H+ + Xanthosine  (cytosol_0)
   Genes: (kb|g.882.peg.2003) or (kb|g.882.peg.2015)

25. inosine:orthophosphate ribosyltransferase, EC 2.4.2.1, 2.4.2.15
   Phosphate + H+ + Inosine <=> HYXN + Ribose 1-phosphate  (cytosol_0)
   Genes: (kb|g.882.peg.694) or (kb|g.882.peg.445)

26. IMP:L-aspartate ligase (GDP-forming), EC 6.3.4.4
   GTP + L-Aspartate + IMP <=> Phosphate + GDP + 2 H+ + Adenylosuccinate  (cytosol_0)
   Genes: kb|g.882.peg.1176

27. N6-(1,2-Dicarboxyethyl)AMP AMP-lyase, EC 4.3.2.2
   Adenylosuccinate <=> AMP + Fumarate  (cytosol_0)
   Genes: kb|g.882.peg.1568

28. 1-(5'-Phosphoribosyl)-5-amino-4-(N-succinocarboxamide)-imidazole, EC 4.3.2.2
   SAICAR <=> Fumarate + AICAR  (cytosol_0)
   Genes: kb|g.882.peg.1568

29. Inosine 5'-monophosphate phosphohydrolase, EC 3.1.3.5, 3.1.3.99
   H2O + IMP => Phosphate + H+ + Inosine  (cytosol_0)
   Genes: (kb|g.882.peg.2003) or (kb|g.882.peg.2015)

30. Adenosine aminohydrolase, EC 3.5.4.4
   H2O + H+ + Adenosine <=> NH3 + Inosine  (cytosol_0)
   Genes: kb|g.882.peg.1098

31. 1-(5-Phosphoribosyl)-5-amino-4-carboxyimidazole:L-aspartate ligase, EC 6.3.2.6
   ATP + L-Aspartate + 5'-Phosphoribosyl-4-carboxy-5-aminoimidazole => ADP + Phosphate + 2 H+ + SAICAR  (cytosol_0)
   Genes: kb|g.882.peg.1721

32. 5'-Phosphoribosylformylglycinamide:L-glutamine amido-ligase, EC 6.3.5.3
   H2O + ATP + L-Glutamine + N-Formyl-GAR => ADP + Phosphate + L-Glutamate + H+ + 5'-Phosphoribosylformylglycinamidine  (cytosol_0)
   Genes: unknown gene and (kb|g.882.peg.1737) and (kb|g.882.peg.1737)

33. ADPribose ribophosphohydrolase, EC 3.6.1.-, 3.6.1.13, 3.6.1.21
   H2O + ADPribose => AMP + ribose-5-phosphate  (cytosol_0)
   Genes: kb|g.882.peg.1627

34. ATP:nucleoside-diphosphate phosphatransferase, EC 2.7.4.6
   ATP + IDP <=> ADP + ITP  (cytosol_0)
   Genes: kb|g.882.peg.1952

35. Ribonucleotide reductase: GTP, EC 1.17.4.2
   GTP + trdrd => H2O + dGTP + trdox  (cytosol_0)
   Genes: kb|g.882.peg.1305

36. ATP:nucleoside-diphosphate phosphatransferase, EC 2.7.4.6
   ATP + dGDP <=> ADP + dGTP  (cytosol_0)
   Genes: kb|g.882.peg.1952

37. 5-Phosphoribosylamine:pyrophosphate phosphoribosyltransferase, EC 2.4.2.14
   H2O + L-Glutamine + PRPP => PPi + L-Glutamate + 5-Phosphoribosylamine  (cytosol_0)
   Genes: kb|g.882.peg.1384

38. 5-Phospho-D-ribosylamine:glycine ligase (ADP-forming), EC 6.3.4.13
   ATP + Glycine + 5-Phosphoribosylamine => ADP + Phosphate + H+ + GAR  (cytosol_0)
   Genes: kb|g.882.peg.1666

39. ATP:AMP phosphotransferase, EC 2.7.4.3
   ATP + AMP <=> 2 ADP  (cytosol_0)
   Genes: kb|g.882.peg.1496

40. 1-(5-Phospho-D-ribosyl)-5-amino-4-imidazolecarboxylate carboxy-lyase, EC 4.1.1.21
   H+ + 5'-Phosphoribosyl-4-carboxy-5-aminoimidazole => CO2 + AIR  (cytosol_0)
   Genes: (kb|g.882.peg.1376) or (kb|g.882.peg.1844)

41. Ribonucleotide reductase: GDP, EC 1.17.4.1
   GDP + trdrd => H2O + dGDP + trdox  (cytosol_0)
   Genes: (kb|g.882.peg.762) and (kb|g.882.peg.320) and (kb|g.882.peg.308)

42. ATP:(d)GMP phosphotransferase, EC 2.7.4.12, 2.7.4.8
   ATP + dGMP <=> ADP + dGDP  (cytosol_0)
   Genes: kb|g.882.peg.909

43. ATP pyrophosphate-lyase (cyclizing), EC 4.6.1.1
   ATP => PPi + cAMP  (cytosol_0)
   Genes: kb|g.882.peg.568

44. 2'-Deoxyguanosine 5'-monophosphate phosphohydrolase, EC 3.1.3.5
   H2O + dGMP => Phosphate + H+ + Deoxyguanosine  (cytosol_0)
   Genes: (kb|g.882.peg.2003) or (kb|g.882.peg.2015)

45. Adenosine 5'-monophosphate phosphohydrolase, EC 3.1.3.5
   H2O + AMP => Phosphate + H+ + Adenosine  (cytosol_0)
   Genes: (kb|g.882.peg.2003) or (kb|g.882.peg.2015)

46. ATP:nucleoside-diphosphate phosphatransferase, EC 2.7.4.6
   ATP + GDP <=> ADP + GTP  (cytosol_0)
   Genes: kb|g.882.peg.1952

47. Urea amidohydrolase, EC 3.5.1.5
   H2O + 2 H+ + Urea => CO2 + 2 NH3  (cytosol_0)
   Genes: ((kb|g.882.peg.1850) and (kb|g.882.peg.1597) and (kb|g.882.peg.1958) and (kb|g.882.peg.1723)) or ((kb|g.882.peg.1404) and (kb|g.882.peg.1425) and (kb|g.882.peg.1312))

48. ATP phosphohydrolase (protein-secreting), EC 3.6.1.15, 3.6.1.3, 3.6.1.5
   H2O + ATP => ADP + Phosphate + H+  (cytosol_0)
   Genes: unknown gene

49. rxn04457
   H+ + 5-Hydroxy-2-oxo-4-ureido-2,5-dihydro-1H-imidazole-5-carboxylate => CO2 + (R)-Allantoin  (cytosol_0)
   Genes: unknown gene

50. rxn04456, EC 4.1.1.-
   H+ + 5-Hydroxy-2-oxo-4-ureido-2,5-dihydro-1H-imidazole-5-carboxylate => CO2 + Allantoin  (cytosol_0)
   Genes: unknown gene

Genes: kb|g.882.peg.694, kb|g.882.peg.445, kb|g.882.peg.1305, kb|g.882.peg.1098, kb|g.882.peg.1363, kb|g.882.peg.1899, kb|g.882.peg.1952, kb|g.882.peg.539, kb|g.882.peg.686, kb|g.882.peg.762, kb|g.882.peg.320, kb|g.882.peg.308, kb|g.882.peg.1496, kb|g.882.peg.2003, kb|g.882.peg.2015, kb|g.882.peg.909, kb|g.882.peg.1568, kb|g.882.peg.1721, kb|g.882.peg.1737, kb|g.882.peg.1627, kb|g.882.peg.1022, kb|g.882.peg.1384, kb|g.882.peg.1660, kb|g.882.peg.1376, kb|g.882.peg.1844, kb|g.882.peg.176, kb|g.882.peg.1176, kb|g.882.peg.568, kb|g.882.peg.1666, kb|g.882.peg.715, kb|g.882.peg.1850, kb|g.882.peg.1597, kb|g.882.peg.1958, kb|g.882.peg.1723, kb|g.882.peg.1404, kb|g.882.peg.1425, kb|g.882.peg.1312

Subsystem: Purine metabolism